Homologous recombination - Buchnera aphidicola W106 (Myzus persicae)
KEGG pathway bapw03440
Organism: Buchnera aphidicola W106 (Myzus persicae) (Prokaryotes > Bacteria > Enterobacteria > Buchnera)
Genes are placed on KEGG's reference pathway by orthology. The organism may not use every step.
Class: Genetic Information Processing > Replication and repair

[Genes]
- ssb (BUMPW106_CDS00058): Ssb [K03111]
- recb (BUMPW106_CDS00145): Recb [K03582; EC 3.1.11.5]
- recc (BUMPW106_CDS00146): Recc [K03583; EC 3.1.11.5]
- recd (BUMPW106_CDS00144): Recd [K03581; EC 3.1.11.5]
- dnae (BUMPW106_CDS00355): Dnae [K02337; EC 2.7.7.7]
- dnan (BUMPW106_CDS00575): Dnan [K02338; EC 2.7.7.7]
- dnax (BUMPW106_CDS00118): Dnax [K02343; EC 2.7.7.7]
- hola (BUMPW106_CDS00154): Hola [K02340; EC 2.7.7.7]
- holb (BUMPW106_CDS00242): Holb [K02341; EC 2.7.7.7]
- dnaq (BUMPW106_CDS00347): Dnaq [K02342; EC 2.7.7.7]
- pria (BUMPW106_CDS00476): Pria [K04066; EC 5.6.2.4]
- dnat (BUMPW106_CDS00564): Dnat [K02317]
